Pathway: Metabolic pathways - Heyndrickxia vini (part 2 of 7)
KEGG pathway bvj01100
Organism: Heyndrickxia vini (Prokaryotes > Bacteria > Bacilli > Heyndrickxia)
Genes are placed on KEGG's reference pathway by orthology. The organism may not use every step.
Only part of this genome's gene assignments is listed here.

Glycolysis (Embden-Meyerhof pathway), glucose => pyruvate (module M00001, complete in this genome)
Step 3: D-Fructose 6-phosphate <=> D-Fructose 1,6-bisphosphate. ATP + D-Fructose 6-phosphate <=> ADP + D-Fructose 1,6-bisphosphate (R00756, EC 2.7.1.11). Catalysed by 6-phosphofructokinase 1: pfkA (I5776_06935).
Step 4: D-Fructose 1,6-bisphosphate <=> Glycerone phosphate + D-Glyceraldehyde 3-phosphate (R01068, EC 4.1.2.13). Catalysed by fructose-bisphosphate aldolase, class II: I5776_20075.
Step 5: Glycerone phosphate <=> D-Glyceraldehyde 3-phosphate. D-Glyceraldehyde 3-phosphate <=> Glycerone phosphate (R01015, EC 5.3.1.1). Catalysed by triosephosphate isomerase (TIM): I5776_05380.
Step 6: D-Glyceraldehyde 3-phosphate <=> 3-Phospho-D-glyceroyl phosphate. D-Glyceraldehyde 3-phosphate + Orthophosphate + NAD+ <=> 3-Phospho-D-glyceroyl phosphate + NADH + H+ (R01061, EC 1.2.1.12, 1.2.1.59). Catalysed by glyceraldehyde 3-phosphate dehydrogenase (phosphorylating): gap (I5776_05370); glyceraldehyde-3-phosphate dehydrogenase (NAD(P)+) (phosphorylating): I5776_06995. Alternatively: D-Glyceraldehyde 3-phosphate + Orthophosphate + NADP+ <=> 3-Phospho-D-glyceroyl phosphate + NADPH + H+ (R01063, EC 1.2.1.59). Catalysed by glyceraldehyde-3-phosphate dehydrogenase (NAD(P)+) (phosphorylating): I5776_06995.
Step 7: 3-Phospho-D-glyceroyl phosphate <=> 3-Phospho-D-glycerate. ATP + 3-Phospho-D-glycerate <=> ADP + 3-Phospho-D-glyceroyl phosphate (R01512, EC 2.7.2.3). Catalysed by phosphoglycerate kinase: I5776_05375.
Step 8: 3-Phospho-D-glycerate <=> 2-Phospho-D-glycerate. 2-Phospho-D-glycerate <=> 3-Phospho-D-glycerate (R01518, EC 5.4.2.11, 5.4.2.12). Catalysed by 2,3-bisphosphoglycerate-dependent phosphoglycerate mutase: I5776_11155, I5776_11830, I5776_16970; 2,3-bisphosphoglycerate-independent phosphoglycerate mutase: I5776_05385; 2,3-bisphosphoglycerate-dependent phosphoglycerate mutase: I5776_04540.
Step 9: 2-Phospho-D-glycerate <=> Phosphoenolpyruvate. 2-Phospho-D-glycerate <=> Phosphoenolpyruvate + H2O (R00658, EC 4.2.1.11). Catalysed by enolase 1/2/3: eno (I5776_05390).
Step 10: Phosphoenolpyruvate <=> Pyruvate. ATP + Pyruvate <=> ADP + Phosphoenolpyruvate (R00200, EC 2.7.1.40). Catalysed by pyruvate kinase: pyk (I5776_06940).

Lysine biosynthesis, acetyl-DAP pathway, aspartate => lysine (module M00525, complete in this genome)
Step 1: L-Aspartate <=> 4-Phospho-L-aspartate. ATP + L-Aspartate <=> ADP + 4-Phospho-L-aspartate (R00480, EC 2.7.2.4). Catalysed by aspartate kinase: I5776_07160, dapG (I5776_12440), I5776_17930.
Step 2: 4-Phospho-L-aspartate <=> L-Aspartate 4-semialdehyde. L-Aspartate 4-semialdehyde + Orthophosphate + NADP+ <=> 4-Phospho-L-aspartate + NADPH + H+ (R02291, EC 1.2.1.11). Catalysed by aspartate-semialdehyde dehydrogenase: asd (I5776_12445).
Step 3: L-Aspartate 4-semialdehyde <=> (2S,4S)-4-Hydroxy-2,3,4,5-tetrahydrodipicolinate. L-Aspartate 4-semialdehyde + Pyruvate <=> (2S,4S)-4-Hydroxy-2,3,4,5-tetrahydrodipicolinate + H2O (R10147, EC 4.3.3.7). Catalysed by 4-hydroxy-tetrahydrodipicolinate synthase: dapA (I5776_12435), hpaI (I5776_15200).
Step 4: (2S,4S)-4-Hydroxy-2,3,4,5-tetrahydrodipicolinate <=> 2,3,4,5-Tetrahydrodipicolinate. 2,3,4,5-Tetrahydrodipicolinate + NAD+ + H2O <=> (2S,4S)-4-Hydroxy-2,3,4,5-tetrahydrodipicolinate + NADH + H+ (R04198, EC 1.17.1.8). Catalysed by 4-hydroxy-tetrahydrodipicolinate reductase: I5776_09215. Alternatively: 2,3,4,5-Tetrahydrodipicolinate + NADP+ + H2O <=> (2S,4S)-4-Hydroxy-2,3,4,5-tetrahydrodipicolinate + NADPH + H+ (R04199, EC 1.17.1.8). Catalysed by 4-hydroxy-tetrahydrodipicolinate reductase: I5776_09215.
Step 5: 2,3,4,5-Tetrahydrodipicolinate <=> N-Acetyl-L-2-amino-6-oxopimelate. 2,3,4,5-Tetrahydrodipicolinate + Acetyl-CoA + H2O <=> N-Acetyl-L-2-amino-6-oxopimelate + CoA (R04364, EC 2.3.1.89). Catalysed by tetrahydrodipicolinate N-acetyltransferase: dapD (I5776_13585).
Step 6: N-Acetyl-L-2-amino-6-oxopimelate <=> N6-Acetyl-LL-2,6-diaminoheptanedioate. N6-Acetyl-LL-2,6-diaminoheptanedioate + 2-Oxoglutarate <=> N-Acetyl-L-2-amino-6-oxopimelate + L-Glutamate (R04467, EC 2.6.1.-). Catalysed by aminotransferase: I5776_13660.
Step 7: N6-Acetyl-LL-2,6-diaminoheptanedioate <=> LL-2,6-Diaminoheptanedioate. N6-Acetyl-LL-2,6-diaminoheptanedioate + H2O <=> Acetate + LL-2,6-Diaminoheptanedioate (R02733, EC 3.5.1.47). Catalysed by N-acetyldiaminopimelate deacetylase: I5776_13580.
Step 8: LL-2,6-Diaminoheptanedioate <=> meso-2,6-Diaminoheptanedioate (R02735, EC 5.1.1.7). Catalysed by diaminopimelate epimerase: I5776_09665.
Step 9: meso-2,6-Diaminoheptanedioate <=> L-Lysine. meso-2,6-Diaminoheptanedioate <=> L-Lysine + CO2 (R00451, EC 4.1.1.20). Catalysed by diaminopimelate decarboxylase: lysA (I5776_08865).

Riboflavin biosynthesis, plants and bacteria, GTP => riboflavin/FMN/FAD (module M00125, complete in this genome)
Step 1: GTP <=> 2,5-Diamino-6-(5-phospho-D-ribosylamino)pyrimidin-4(3H)-one. GTP + 4 H2O <=> Formate + 2,5-Diamino-6-(5-phospho-D-ribosylamino)pyrimidin-4(3H)-one + 2 Orthophosphate (R00425, EC 3.5.4.25). Catalysed by GTP cyclohydrolase II: I5776_15395.
Step 2: 2,5-Diamino-6-(5-phospho-D-ribosylamino)pyrimidin-4(3H)-one <=> 5-Amino-6-(5'-phosphoribosylamino)uracil. 2,5-Diamino-6-(5-phospho-D-ribosylamino)pyrimidin-4(3H)-one + H2O <=> 5-Amino-6-(5'-phosphoribosylamino)uracil + Ammonia (R03459, EC 3.5.4.26). Catalysed by diaminohydroxyphosphoribosylaminopyrimidine deaminase / 5-amino-6-(5-phosphoribosylamino)uracil reductase: ribD (I5776_15300).
Step 3: 5-Amino-6-(5'-phosphoribosylamino)uracil <=> 5-Amino-6-(5'-phospho-D-ribitylamino)uracil. 5-Amino-6-(5'-phospho-D-ribitylamino)uracil + NADP+ <=> 5-Amino-6-(5'-phosphoribosylamino)uracil + NADPH + H+ (R03458, EC 1.1.1.193). Catalysed by diaminohydroxyphosphoribosylaminopyrimidine deaminase / 5-amino-6-(5-phosphoribosylamino)uracil reductase: ribD.
Step 4: 5-Amino-6-(5'-phospho-D-ribitylamino)uracil <=> 5-Amino-6-(1-D-ribitylamino)uracil. 5-Amino-6-(5'-phospho-D-ribitylamino)uracil + H2O <=> 5-Amino-6-(1-D-ribitylamino)uracil + Orthophosphate (R07280, EC 3.1.3.104). Catalysed by 5-amino-6-(5-phospho-D-ribitylamino)uracil phosphatase: I5776_14305.
Step 5: New starting compound: D-Ribulose 5-phosphate <=> L-3,4-Dihydroxybutan-2-one 4-phosphate. D-Ribulose 5-phosphate <=> L-3,4-Dihydroxybutan-2-one 4-phosphate + Formate (R07281, EC 4.1.99.12). Catalysed by 3,4-dihydroxy 2-butanone 4-phosphate synthase: ribB (I5776_15290).
Step 6: 5-Amino-6-(1-D-ribitylamino)uracil + L-3,4-Dihydroxybutan-2-one 4-phosphate <=> 6,7-Dimethyl-8-(D-ribityl)lumazine. 5-Amino-6-(1-D-ribitylamino)uracil + L-3,4-Dihydroxybutan-2-one 4-phosphate <=> 6,7-Dimethyl-8-(D-ribityl)lumazine + 2 H2O + Orthophosphate (R04457, EC 2.5.1.78). Catalysed by 6,7-dimethyl-8-ribityllumazine synthase: I5776_15285.
Step 7: 6,7-Dimethyl-8-(D-ribityl)lumazine <=> Riboflavin. 2 6,7-Dimethyl-8-(D-ribityl)lumazine <=> Riboflavin + 5-Amino-6-(1-D-ribitylamino)uracil (R00066, EC 2.5.1.9). Catalysed by riboflavin synthase: ribE (I5776_15295).
Step 8: Riboflavin <=> FMN. ATP + Riboflavin <=> ADP + FMN (R00549, EC 2.7.1.26). Catalysed by riboflavin kinase / FMN adenylyltransferase: ribF (I5776_12485).
Step 9: FMN <=> FAD. ATP + FMN <=> Diphosphate + FAD (R00161, EC 2.7.7.2). Catalysed by riboflavin kinase / FMN adenylyltransferase: ribF.

Gluconeogenesis, oxaloacetate => fructose-6P (module M00003, complete in this genome)
Step 1: Oxaloacetate <=> Phosphoenolpyruvate. ATP + Oxaloacetate <=> ADP + Phosphoenolpyruvate + CO2 (R00341, EC 4.1.1.49). Catalysed by phosphoenolpyruvate carboxykinase (ATP): pckA (I5776_06510).
Step 2: Phosphoenolpyruvate <=> 2-Phospho-D-glycerate. Reaction R00658 (eno), as in step 9 of module M00001.
Step 3: 2-Phospho-D-glycerate <=> 3-Phospho-D-glycerate. Reaction R01518 (I5776_11155, I5776_11830, I5776_16970, I5776_05385, I5776_04540), as in step 8 of module M00001.
Step 4: 3-Phospho-D-glycerate <=> 3-Phospho-D-glyceroyl phosphate. Reaction R01512 (I5776_05375), as in step 7 of module M00001.
Step 5: 3-Phospho-D-glyceroyl phosphate <=> D-Glyceraldehyde 3-phosphate. Reaction R01061 (gap, I5776_06995), as in step 6 of module M00001. Alternatively: Reaction R01063 (I5776_06995), as in step 6 of module M00001.
Step 6: D-Glyceraldehyde 3-phosphate <=> Glycerone phosphate. Reaction R01015 (I5776_05380), as in step 5 of module M00001.
Step 7: Glycerone phosphate + D-Glyceraldehyde 3-phosphate <=> D-Fructose 1,6-bisphosphate. Reaction R01068 (I5776_20075), as in step 4 of module M00001.
Step 8: D-Fructose 1,6-bisphosphate <=> D-Fructose 6-phosphate. D-Fructose 1,6-bisphosphate + H2O <=> D-Fructose 6-phosphate + Orthophosphate (R00762, EC 3.1.3.11). Catalysed by fructose-1,6-bisphosphatase II: glpX (I5776_20060).

Menaquinone biosynthesis, chorismate (+ polyprenyl-PP) => menaquinol (module M00116, complete in this genome)
Step 1: Chorismate <=> Isochorismate (R01717, EC 5.4.4.2). Catalysed by menaquinone-specific isochorismate synthase: I5776_06420.
Step 2: Isochorismate <=> 2-Succinyl-5-enolpyruvyl-6-hydroxy-3-cyclohexene-1-carboxylate. Isochorismate + 2-Oxoglutarate <=> 2-Succinyl-5-enolpyruvyl-6-hydroxy-3-cyclohexene-1-carboxylate + CO2 (R08165, EC 2.2.1.9). Catalysed by 2-succinyl-5-enolpyruvyl-6-hydroxy-3-cyclohexene-1-carboxylate synthase: menD (I5776_06425).
Step 3: 2-Succinyl-5-enolpyruvyl-6-hydroxy-3-cyclohexene-1-carboxylate <=> (1R,6R)-6-Hydroxy-2-succinylcyclohexa-2,4-diene-1-carboxylate. 2-Succinyl-5-enolpyruvyl-6-hydroxy-3-cyclohexene-1-carboxylate <=> (1R,6R)-6-Hydroxy-2-succinylcyclohexa-2,4-diene-1-carboxylate + Pyruvate (R08166, EC 4.2.99.20). Catalysed by 2-succinyl-6-hydroxy-2,4-cyclohexadiene-1-carboxylate synthase: menH (I5776_06430).
Step 4: (1R,6R)-6-Hydroxy-2-succinylcyclohexa-2,4-diene-1-carboxylate <=> 2-Succinylbenzoate. 2-Succinylbenzoate + H2O <=> (1R,6R)-6-Hydroxy-2-succinylcyclohexa-2,4-diene-1-carboxylate (R04031, EC 4.2.1.113). Catalysed by o-succinylbenzoate synthase: menC (I5776_06445).
Step 5: 2-Succinylbenzoate <=> 2-Succinylbenzoyl-CoA. ATP + 2-Succinylbenzoate + CoA <=> AMP + Diphosphate + 2-Succinylbenzoyl-CoA (R04030, EC 6.2.1.26). Catalysed by o-succinylbenzoate---CoA ligase: I5776_06440.
Step 6: 2-Succinylbenzoyl-CoA <=> 1,4-Dihydroxy-2-naphthoyl-CoA. 2-Succinylbenzoyl-CoA <=> 1,4-Dihydroxy-2-naphthoyl-CoA + H2O (R07263, EC 4.1.3.36). Catalysed by naphthoate synthase: menB (I5776_06435).
Step 7: 1,4-Dihydroxy-2-naphthoyl-CoA <=> 1,4-Dihydroxy-2-naphthoate. 1,4-Dihydroxy-2-naphthoyl-CoA + H2O <=> 1,4-Dihydroxy-2-naphthoate + CoA (R07262, EC 3.1.2.28). Catalysed by 1,4-dihydroxy-2-naphthoyl-CoA hydrolase: I5776_06195.
Step 8: 1,4-Dihydroxy-2-naphthoate + all-trans-Polyprenyl diphosphate <=> Demethylmenaquinol. all-trans-Polyprenyl diphosphate + 1,4-Dihydroxy-2-naphthoate <=> Demethylmenaquinol + Diphosphate + CO2 (R10757, EC 2.5.1.74). Catalysed by 1,4-dihydroxy-2-naphthoate polyprenyltransferase: I5776_13880.
Step 9: Demethylmenaquinol <=> Menaquinol. Demethylmenaquinol + S-Adenosyl-L-methionine <=> Menaquinol + S-Adenosyl-L-homocysteine (R09736, EC 2.1.1.163). Catalysed by demethylmenaquinone methyltransferase / 2-methoxy-6-polyprenyl-1,4-benzoquinol methylase: I5776_09105.

Heme biosynthesis, bacteria, glutamyl-tRNA => coproporphyrin III => heme (module M00926, complete in this genome)
Step 1: L-Glutamyl-tRNA(Glu) <=> (S)-4-Amino-5-oxopentanoate. L-Glutamyl-tRNA(Glu) + NADPH + H+ <=> (S)-4-Amino-5-oxopentanoate + tRNA(Glu) + NADP+ (R04109, EC 1.2.1.70). Catalysed by glutamyl-tRNA reductase: I5776_07265.
Step 2: (S)-4-Amino-5-oxopentanoate <=> 5-Aminolevulinate. 5-Aminolevulinate <=> (S)-4-Amino-5-oxopentanoate (R02272, EC 5.4.3.8). Catalysed by glutamate-1-semialdehyde 2,1-aminomutase: hemL (I5776_07290), I5776_16100.
Step 3: 5-Aminolevulinate <=> Porphobilinogen. 2 5-Aminolevulinate <=> Porphobilinogen + 2 H2O (R00036, EC 4.2.1.24). Catalysed by porphobilinogen synthase: hemB (I5776_07285).
Step 4: Porphobilinogen <=> Hydroxymethylbilane. 4 Porphobilinogen + H2O <=> Hydroxymethylbilane + 4 Ammonia (R00084, EC 2.5.1.61). Catalysed by hydroxymethylbilane synthase: hemC (I5776_07275).
Step 5: Hydroxymethylbilane <=> Uroporphyrinogen III. Hydroxymethylbilane <=> Uroporphyrinogen III + H2O (R03165, EC 4.2.1.75). Catalysed by uroporphyrinogen-III synthase: I5776_07280.
Step 6: Uroporphyrinogen III <=> Coproporphyrinogen III. Uroporphyrinogen III <=> Coproporphyrinogen III + 4 CO2 (R03197, EC 4.1.1.37). Catalysed by uroporphyrinogen decarboxylase: hemE (I5776_14530).
Step 7: Coproporphyrinogen III <=> Coproporphyrin III. Coproporphyrinogen III + 3 Oxygen <=> Coproporphyrin III + 3 Hydrogen peroxide (R04178, EC 1.3.3.15). Catalysed by protoporphyrinogen/coproporphyrinogen III oxidase: hemY (I5776_14520), I5776_16400.
Step 8: Coproporphyrin III <=> Fe-coproporphyrin III. Fe-coproporphyrin III + 2 H+ <=> Coproporphyrin III + Fe2+ (R11329, EC 4.99.1.9). Catalysed by protoporphyrin/coproporphyrin ferrochelatase: hemH (I5776_14525).
Step 9: Fe-coproporphyrin III <=> Heme. Fe-coproporphyrin III + 2 Hydrogen peroxide <=> Heme + 2 CO2 + 4 H2O (R11522, EC 1.3.98.5). Catalysed by hydrogen peroxide-dependent heme synthase: I5776_20220.

Deoxyribonucleotide biosynthesis, ADP/GDP/CDP/UDP => dATP/dGTP/dCTP/dUTP (module M00053, complete in this genome)
Step 1: ADP <=> dADP. dADP + Thioredoxin disulfide + H2O <=> Thioredoxin + ADP (R02017, EC 1.17.4.1). Catalysed by ribonucleoside-diphosphate reductase alpha chain: nrdE (I5776_15645); ribonucleoside-diphosphate reductase beta chain: nrdF (I5776_15640).
Step 2: dADP <=> dATP. ATP + dADP <=> ADP + dATP (R01137, EC 2.7.4.6). Catalysed by nucleoside-diphosphate kinase: ndk (I5776_09115).
Step 3: New starting compound: GDP <=> dGDP. dGDP + Thioredoxin disulfide + H2O <=> GDP + Thioredoxin (R02019, EC 1.17.4.1). Catalysed by ribonucleoside-diphosphate reductase alpha chain: nrdE; ribonucleoside-diphosphate reductase beta chain: nrdF.
Step 4: dGDP <=> dGTP. ATP + dGDP <=> ADP + dGTP (R01857, EC 2.7.4.6). Catalysed by nucleoside-diphosphate kinase: ndk.
Step 5: New starting compound: CDP <=> dCDP. dCDP + Thioredoxin disulfide + H2O <=> Thioredoxin + CDP (R02024, EC 1.17.4.1). Catalysed by ribonucleoside-diphosphate reductase alpha chain: nrdE; ribonucleoside-diphosphate reductase beta chain: nrdF.
Step 6: dCDP <=> dCTP. ATP + dCDP <=> ADP + dCTP (R02326, EC 2.7.4.6). Catalysed by nucleoside-diphosphate kinase: ndk.
Step 7: New starting compound: UDP <=> dUDP. dUDP + Thioredoxin disulfide + H2O <=> Thioredoxin + UDP (R02018, EC 1.17.4.1). Catalysed by ribonucleoside-diphosphate reductase alpha chain: nrdE; ribonucleoside-diphosphate reductase beta chain: nrdF.
Step 8: dUDP <=> dUTP. ATP + dUDP <=> ADP + dUTP (R02331, EC 2.7.4.6). Catalysed by nucleoside-diphosphate kinase: ndk.

Shikimate pathway, phosphoenolpyruvate + erythrose-4P => chorismate (module M00022, complete in this genome)
Step 1: Phosphoenolpyruvate + D-Erythrose 4-phosphate <=> 2-Dehydro-3-deoxy-D-arabino-heptonate 7-phosphate. Phosphoenolpyruvate + D-Erythrose 4-phosphate + H2O <=> 2-Dehydro-3-deoxy-D-arabino-heptonate 7-phosphate + Orthophosphate (R01826, EC 2.5.1.54). Catalysed by 3-deoxy-7-phosphoheptulonate synthase / chorismate mutase: I5776_06710, I5776_16410.
Step 2: 2-Dehydro-3-deoxy-D-arabino-heptonate 7-phosphate <=> 3-Dehydroquinate. 2-Dehydro-3-deoxy-D-arabino-heptonate 7-phosphate <=> 3-Dehydroquinate + Orthophosphate (R03083, EC 4.2.3.4). Catalysed by 3-dehydroquinate synthase: I5776_09130.
Step 3: 3-Dehydroquinate <=> 3-Dehydroshikimate. 3-Dehydroquinate <=> 3-Dehydroshikimate + H2O (R03084, EC 4.2.1.10). Catalysed by 3-dehydroquinate dehydratase II: aroQ (I5776_08350).
Step 4: 3-Dehydroshikimate <=> Shikimate. Shikimate + NADP+ <=> 3-Dehydroshikimate + NADPH + H+ (R02413, EC 1.1.1.25). Catalysed by shikimate dehydrogenase: aroE (I5776_07830).
Step 5: Shikimate <=> Shikimate 3-phosphate. ATP + Shikimate <=> ADP + Shikimate 3-phosphate (R02412, EC 2.7.1.71). Catalysed by shikimate kinase: I5776_20470.
Step 6: Shikimate 3-phosphate <=> 5-O-(1-Carboxyvinyl)-3-phosphoshikimate. Phosphoenolpyruvate + Shikimate 3-phosphate <=> Orthophosphate + 5-O-(1-Carboxyvinyl)-3-phosphoshikimate (R03460, EC 2.5.1.19). Catalysed by 3-phosphoshikimate 1-carboxyvinyltransferase: aroA (I5776_09150).
Step 7: 5-O-(1-Carboxyvinyl)-3-phosphoshikimate <=> Chorismate. 5-O-(1-Carboxyvinyl)-3-phosphoshikimate <=> Chorismate + Orthophosphate (R01714, EC 4.2.3.5). Catalysed by chorismate synthase: aroC (I5776_09125).

Citrate cycle, first carbon oxidation, oxaloacetate => 2-oxoglutarate (module M00010, complete in this genome)
Step 1: Oxaloacetate + Acetyl-CoA <=> Citrate. Citrate + CoA <=> Acetyl-CoA + H2O + Oxaloacetate (R00351, EC 2.3.3.1, 2.3.3.5). Catalysed by citrate synthase: I5776_01935; 2-methylcitrate synthase: citZ (I5776_06955).
Step 2: Citrate <=> Isocitrate. Citrate <=> cis-Aconitate + H2O (R01325, EC 4.2.1.3). Catalysed by aconitate hydratase A / 2-methylisocitrate dehydratase: acnA (I5776_10385). Then: Isocitrate <=> cis-Aconitate + H2O (R01900, EC 4.2.1.3). Catalysed by aconitate hydratase A / 2-methylisocitrate dehydratase: acnA. Alternatively: Citrate <=> Isocitrate (R01324, EC 4.2.1.3). Catalysed by aconitate hydratase A / 2-methylisocitrate dehydratase: acnA.
Step 3: Isocitrate <=> 2-Oxoglutarate. Isocitrate + NADP+ <=> Oxalosuccinate + NADPH + H+ (R01899, EC 1.1.1.42). Catalysed by isocitrate dehydrogenase: icd (I5776_06960). Then: Oxalosuccinate <=> 2-Oxoglutarate + CO2 (R00268, EC 1.1.1.42). Catalysed by isocitrate dehydrogenase: icd. Alternatively: Isocitrate + NADP+ <=> 2-Oxoglutarate + CO2 + NADPH + H+ (R00267, EC 1.1.1.42). Catalysed by isocitrate dehydrogenase: icd.

Citrate cycle, second carbon oxidation, 2-oxoglutarate => oxaloacetate (module M00011, complete in this genome)
Step 1: 2-Oxoglutarate + Enzyme N6-(lipoyl)lysine => [Dihydrolipoyllysine-residue succinyltransferase] S-succinyldihydrolipoyllysine. 2-Oxoglutarate + Thiamin diphosphate <=> 3-Carboxy-1-hydroxypropyl-ThPP + CO2 (R00621, EC 1.2.4.2). Catalysed by 2-oxoglutarate dehydrogenase E1 component: sucA (I5776_09780). Then: 3-Carboxy-1-hydroxypropyl-ThPP + Enzyme N6-(lipoyl)lysine <=> [Dihydrolipoyllysine-residue succinyltransferase] S-succinyldihydrolipoyllysine + Thiamin diphosphate (R03316, EC 1.2.4.2). Catalysed by 2-oxoglutarate dehydrogenase E1 component: sucA. Alternatively: 2-Oxoglutarate + Enzyme N6-(lipoyl)lysine <=> [Dihydrolipoyllysine-residue succinyltransferase] S-succinyldihydrolipoyllysine + CO2 (R01700, EC 1.2.4.2). Catalysed by 2-oxoglutarate dehydrogenase E1 component: sucA.
Step 2: [Dihydrolipoyllysine-residue succinyltransferase] S-succinyldihydrolipoyllysine => Succinyl-CoA + Enzyme N6-(dihydrolipoyl)lysine. Succinyl-CoA + Enzyme N6-(dihydrolipoyl)lysine <=> CoA + [Dihydrolipoyllysine-residue succinyltransferase] S-succinyldihydrolipoyllysine (R02570, EC 2.3.1.61). Catalysed by 2-oxoglutarate dehydrogenase E2 component (dihydrolipoamide succinyltransferase): odhB (I5776_09785).
Step 3: Enzyme N6-(dihydrolipoyl)lysine <=> Enzyme N6-(lipoyl)lysine. Enzyme N6-(dihydrolipoyl)lysine + NAD+ <=> Enzyme N6-(lipoyl)lysine + NADH + H+ (R07618, EC 1.8.1.4). Catalysed by dihydrolipoyl dehydrogenase: lpdA (I5776_08505), lpdA (I5776_13495), lpdA (I5776_15055).
Step 4: Succinyl-CoA <=> Succinate. ATP + Succinate + CoA <=> ADP + Orthophosphate + Succinyl-CoA (R00405, EC 6.2.1.5). Catalysed by succinyl-CoA synthetase alpha subunit: sucD (I5776_12775); succinyl-CoA synthetase beta subunit: sucC (I5776_12780). Alternatively: Succinyl-CoA + Acetate <=> Acetyl-CoA + Succinate (R10343, EC 2.8.3.18). Catalysed by succinyl-CoA:acetate CoA-transferase: I5776_20370.
Step 5: Succinate <=> Fumarate. Quinone + Succinate <=> Hydroquinone + Fumarate (R02164, EC 1.3.5.1). Catalysed by succinate dehydrogenase flavoprotein subunit: sdhA (I5776_07175); succinate dehydrogenase iron-sulfur subunit: sdhB (I5776_07180).
Step 6: Fumarate <=> (S)-Malate. (S)-Malate <=> Fumarate + H2O (R01082, EC 4.2.1.2). Catalysed by fumarate hydratase, class I: I5776_16945; fumarate hydratase, class II: fumC (I5776_14785).
Step 7: (S)-Malate <=> Oxaloacetate. (S)-Malate + NAD+ <=> Oxaloacetate + NADH + H+ (R00342, EC 1.1.1.37). Catalysed by malate dehydrogenase: mdh (I5776_06965). Alternatively: (S)-Malate + Quinone <=> Oxaloacetate + Hydroquinone (R00361, EC 1.1.5.4). Catalysed by malate dehydrogenase (quinone): mqo (I5776_20930).

UDP-MurNAc biosynthesis, Fru-6P => UDP-MurNAc (module M00995, complete in this genome)
Step 1: D-Fructose 6-phosphate <=> D-Glucosamine 6-phosphate. L-Glutamine + D-Fructose 6-phosphate <=> L-Glutamate + D-Glucosamine 6-phosphate (R00768, EC 2.6.1.16). Catalysed by glutamine---fructose-6-phosphate transaminase (isomerizing): glmS (I5776_01040), glmS (I5776_04505).
Step 2: D-Glucosamine 6-phosphate <=> alpha-D-Glucosamine 1-phosphate. alpha-D-Glucosamine 1-phosphate <=> D-Glucosamine 6-phosphate (R02060, EC 5.4.2.10). Catalysed by phosphoglucosamine mutase: I5776_01035.
Step 3: alpha-D-Glucosamine 1-phosphate <=> N-Acetyl-alpha-D-glucosamine 1-phosphate. Acetyl-CoA + alpha-D-Glucosamine 1-phosphate <=> CoA + N-Acetyl-alpha-D-glucosamine 1-phosphate (R05332, EC 2.3.1.157). Catalysed by bifunctional UDP-N-acetylglucosamine pyrophosphorylase / glucosamine-1-phosphate N-acetyltransferase: glmU (I5776_00285).
Step 4: N-Acetyl-alpha-D-glucosamine 1-phosphate <=> UDP-N-acetyl-alpha-D-glucosamine. UTP + N-Acetyl-alpha-D-glucosamine 1-phosphate <=> Diphosphate + UDP-N-acetyl-alpha-D-glucosamine (R00416, EC 2.7.7.23). Catalysed by bifunctional UDP-N-acetylglucosamine pyrophosphorylase / glucosamine-1-phosphate N-acetyltransferase: glmU.
Step 5: UDP-N-acetyl-alpha-D-glucosamine <=> UDP-N-acetyl-3-(1-carboxyvinyl)-D-glucosamine. Phosphoenolpyruvate + UDP-N-acetyl-alpha-D-glucosamine <=> UDP-N-acetyl-3-(1-carboxyvinyl)-D-glucosamine + Orthophosphate (R00660, EC 2.5.1.7). Catalysed by UDP-N-acetylglucosamine 1-carboxyvinyltransferase: murA (I5776_19910), I5776_20065.
Step 6: UDP-N-acetyl-3-(1-carboxyvinyl)-D-glucosamine <=> UDP-N-acetylmuramate. UDP-N-acetylmuramate + NAD+ <=> UDP-N-acetyl-3-(1-carboxyvinyl)-D-glucosamine + NADH + H+ (R03191, EC 1.3.1.98). Catalysed by UDP-N-acetylmuramate dehydrogenase: murB (I5776_02010). Alternatively: UDP-N-acetylmuramate + NADP+ <=> UDP-N-acetyl-3-(1-carboxyvinyl)-D-glucosamine + NADPH + H+ (R03192, EC 1.3.1.98). Catalysed by UDP-N-acetylmuramate dehydrogenase: murB.

Tryptophan biosynthesis, chorismate => tryptophan (module M00023, complete in this genome)
Step 1: Chorismate <=> Anthranilate. Chorismate + Ammonia <=> Anthranilate + Pyruvate + H2O (R00985, EC 4.1.3.27). Catalysed by anthranilate synthase component I: trpE (I5776_16220); anthranilate synthase component II: I5776_16215. Alternatively: Chorismate + L-Glutamine <=> Anthranilate + Pyruvate + L-Glutamate (R00986, EC 4.1.3.27). Catalysed by anthranilate synthase component I: trpE; anthranilate synthase component II: I5776_16215.
Step 2: Anthranilate <=> N-(5-Phospho-D-ribosyl)anthranilate. N-(5-Phospho-D-ribosyl)anthranilate + Diphosphate <=> Anthranilate + 5-Phospho-alpha-D-ribose 1-diphosphate (R01073, EC 2.4.2.18). Catalysed by anthranilate phosphoribosyltransferase: trpD (I5776_16210).
Step 3: N-(5-Phospho-D-ribosyl)anthranilate <=> 1-(2-Carboxyphenylamino)-1-deoxy-D-ribulose 5-phosphate (R03509, EC 5.3.1.24). Catalysed by phosphoribosylanthranilate isomerase: I5776_16200.
Step 4: 1-(2-Carboxyphenylamino)-1-deoxy-D-ribulose 5-phosphate <=> Indoleglycerol phosphate. 1-(2-Carboxyphenylamino)-1-deoxy-D-ribulose 5-phosphate <=> Indoleglycerol phosphate + CO2 + H2O (R03508, EC 4.1.1.48). Catalysed by indole-3-glycerol phosphate synthase: trpC (I5776_16205).
Step 5: Indoleglycerol phosphate <=> L-Tryptophan. L-Serine + Indoleglycerol phosphate <=> L-Tryptophan + D-Glyceraldehyde 3-phosphate + H2O (R02722, EC 4.2.1.20). Catalysed by tryptophan synthase alpha chain: I5776_16190; tryptophan synthase beta chain: trpB (I5776_16195).

Glyoxylate cycle (module M00012, complete in this genome)
Step 1: Acetyl-CoA + Oxaloacetate <=> Citrate. Reaction R00351 (I5776_01935, citZ), as in step 1 of module M00010.
Step 2: Citrate <=> cis-Aconitate. Reaction R01325 (acnA), as in step 2 of module M00010.
Step 3: cis-Aconitate <=> Isocitrate. Reaction R01900 (acnA), as in step 2 of module M00010.
Step 4: Isocitrate <=> Glyoxylate. Isocitrate <=> Succinate + Glyoxylate (R00479, EC 4.1.3.1). Catalysed by isocitrate/methylisocitrate lyase: aceA (I5776_19275).
Step 5: Acetyl-CoA + Glyoxylate <=> (S)-Malate. (S)-Malate + CoA <=> Acetyl-CoA + H2O + Glyoxylate (R00472, EC 2.3.3.9). Catalysed by malate synthase: I5776_03820, aceB (I5776_19280).
Step 6: (S)-Malate <=> Oxaloacetate. Reaction R00342 (mdh), as in step 7 of module M00011.

Threonine biosynthesis, aspartate => homoserine => threonine (module M00018, complete in this genome)
Step 1: L-Aspartate <=> 4-Phospho-L-aspartate. Reaction R00480 (I5776_07160, dapG, I5776_17930), as in step 1 of module M00525.
Step 2: 4-Phospho-L-aspartate <=> L-Aspartate 4-semialdehyde. Reaction R02291 (asd), as in step 2 of module M00525.
Step 3: L-Aspartate 4-semialdehyde <=> L-Homoserine. L-Homoserine + NAD+ <=> L-Aspartate 4-semialdehyde + NADH + H+ (R01773, EC 1.1.1.3). Catalysed by homoserine dehydrogenase: I5776_04980, I5776_16295. Alternatively: L-Homoserine + NADP+ <=> L-Aspartate 4-semialdehyde + NADPH + H+ (R01775, EC 1.1.1.3). Catalysed by homoserine dehydrogenase: I5776_04980, I5776_16295.
Step 4: L-Homoserine <=> O-Phospho-L-homoserine. ATP + L-Homoserine <=> ADP + O-Phospho-L-homoserine (R01771, EC 2.7.1.39). Catalysed by homoserine kinase: I5776_16305.
Step 5: O-Phospho-L-homoserine <=> L-Threonine. O-Phospho-L-homoserine + H2O <=> L-Threonine + Orthophosphate (R01466, EC 4.2.3.1). Catalysed by threonine synthase: I5776_16300.

Pyrimidine deoxyribonucleotide biosynthesis, UDP => dTTP (module M00938, complete in this genome)
Step 1: UDP <=> dUDP. Reaction R02018 (nrdE, nrdF), as in step 7 of module M00053.
Step 2: dUDP <=> dUTP. Reaction R02331 (ndk), as in step 8 of module M00053.
Step 3: dUTP <=> dUMP. dUTP + H2O <=> dUMP + Diphosphate (R02100, EC 3.6.1.23). Catalysed by dUTP diphosphatase: I5776_15635.
Step 4: dUMP <=> dTMP. dUMP + 5,10-Methylenetetrahydrofolate <=> Dihydrofolate + dTMP (R02101, EC 2.1.1.45). Catalysed by thymidylate synthase: I5776_09530.
Step 5: dTMP <=> dTDP. ATP + dTMP <=> ADP + dTDP (R02094, EC 2.7.4.9). Catalysed by dTMP kinase: I5776_00180.
Step 6: dTDP <=> dTTP. ATP + dTDP <=> ADP + dTTP (R02093, EC 2.7.4.6). Catalysed by nucleoside-diphosphate kinase: ndk.

Ornithine biosynthesis, glutamate => ornithine (module M00028, complete in this genome)
Step 1: L-Glutamate <=> N-Acetyl-L-glutamate. Acetyl-CoA + L-Glutamate <=> CoA + N-Acetyl-L-glutamate (R00259, EC 2.3.1.1). Catalysed by glutamate N-acetyltransferase / amino-acid N-acetyltransferase: argJ (I5776_12005).
Step 2: N-Acetyl-L-glutamate <=> N-Acetyl-L-glutamate 5-phosphate. ATP + N-Acetyl-L-glutamate <=> ADP + N-Acetyl-L-glutamate 5-phosphate (R02649, EC 2.7.2.8). Catalysed by acetylglutamate kinase: argB (I5776_12000).
Step 3: N-Acetyl-L-glutamate 5-phosphate <=> N-Acetyl-L-glutamate 5-semialdehyde. N-Acetyl-L-glutamate 5-semialdehyde + Orthophosphate + NADP+ <=> N-Acetyl-L-glutamate 5-phosphate + NADPH + H+ (R03443, EC 1.2.1.38). Catalysed by N-acetyl-gamma-glutamyl-phosphate reductase: I5776_12010.
Step 4: N-Acetyl-L-glutamate 5-semialdehyde <=> N-Acetylornithine. N-Acetylornithine + 2-Oxoglutarate <=> N-Acetyl-L-glutamate 5-semialdehyde + L-Glutamate (R02283, EC 2.6.1.11). Catalysed by acetylornithine/N-succinyldiaminopimelate aminotransferase: I5776_11995.
Step 5: N-Acetylornithine <=> L-Ornithine. N-Acetylornithine + L-Glutamate <=> L-Ornithine + N-Acetyl-L-glutamate (R02282, EC 2.3.1.35). Catalysed by glutamate N-acetyltransferase / amino-acid N-acetyltransferase: argJ.

Guanine ribonucleotide biosynthesis, IMP => GDP,GTP (module M00050, complete in this genome)
Step 1: IMP <=> Xanthosine 5'-phosphate. IMP + NAD+ + H2O <=> Xanthosine 5'-phosphate + NADH + H+ (R01130, EC 1.1.1.205). Catalysed by IMP dehydrogenase: guaB (I5776_00075).
Step 2: Xanthosine 5'-phosphate <=> GMP. ATP + Xanthosine 5'-phosphate + Ammonia <=> AMP + Diphosphate + GMP (R01230, EC 6.3.5.2). Catalysed by GMP synthase (glutamine-hydrolysing): guaA (I5776_19440). Alternatively: ATP + Xanthosine 5'-phosphate + L-Glutamine + H2O <=> AMP + Diphosphate + GMP + L-Glutamate (R01231, EC 6.3.5.2). Catalysed by GMP synthase (glutamine-hydrolysing): guaA.
Step 3: GMP <=> GDP. ATP + GMP <=> ADP + GDP (R00332, EC 2.7.4.8). Catalysed by guanylate kinase: gmk (I5776_13005).
Step 4: GDP <=> GTP. ATP + GDP <=> ADP + GTP (R00330, EC 2.7.4.6). Catalysed by nucleoside-diphosphate kinase: ndk.

Pyrimidine ribonucleotide biosynthesis, UMP => UDP/UTP,CDP/CTP (module M00052, complete in this genome)
Step 1: UMP <=> UDP. ATP + UMP <=> ADP + UDP (R00158, EC 2.7.4.22). Catalysed by uridylate kinase: I5776_12560.
Step 2: UDP <=> UTP. ATP + UDP <=> ADP + UTP (R00156, EC 2.7.4.6). Catalysed by nucleoside-diphosphate kinase: ndk.
Step 3: UTP <=> CTP. ATP + UTP + Ammonia <=> ADP + Orthophosphate + CTP (R00571, EC 6.3.4.2). Catalysed by CTP synthase: I5776_20090. Alternatively: ATP + UTP + L-Glutamine + H2O <=> ADP + Orthophosphate + CTP + L-Glutamate (R00573, EC 6.3.4.2). Catalysed by CTP synthase: I5776_20090.
Step 4: CTP <=> CDP. ATP + CDP <=> ADP + CTP (R00570, EC 2.7.4.6). Catalysed by nucleoside-diphosphate kinase: ndk.
